AGORA 1.03 Porphyromonas asaccharolytica DSM 20707: Propanoate metabolism
Organism: Porphyromonas asaccharolytica DSM 20707
8 reactions and 11 genes.

1. Acetoacetyl Coenzyme A:Acetate Coa-Transferase (AACOAT), EC 6.2.1.16
   acetoacetate + ATP + CoA -> Acetoacetyl-CoA + AMP + Diphosphate  (cytosol)
   Genes: unknown gene and (g.3543.peg.777 or g.3543.peg.158 or g.3543.peg.866 or g.3543.peg.112)

2. Methylmalonyl-CoA mutase (MMM2r)
   Succinyl-CoA <-> (R)-methylmalonyl-CoA(5-)  (cytosol)
   Genes: g.3543.peg.1456 or g.3543.peg.1034

3. methylmalonyl-CoA epimerase (MME), EC 5.1.99.1
   (R)-methylmalonyl-CoA(5-) <-> (S)-methylmalonyl-CoA(5-)  (cytosol)
   Genes: g.3543.peg.262

4. S 2 Methyl 3 oxopropanoyl CoA pyruvate carboxyltransferase (PYRCT)
   (S)-methylmalonyl-CoA(5-) + pyruvate <-> Oxaloacetate + Propanoyl-CoA  (cytosol)
   Genes: g.3543.peg.985

5. Malonyl CoA pyruvate carboxytransferase (MALCOAPYRCT)
   Malonyl-CoA + pyruvate <-> Acetyl-CoA + Oxaloacetate  (cytosol)
   Genes: g.3543.peg.985

6. Phosphate acetyltransferase (PTA2), EC 2.3.1.222, 2.3.1.8
   phosphate + Propanoyl-CoA -> CoA + Propanoyl phosphate  (cytosol)
   Genes: g.3543.peg.729

7. Propionate kinase (PPAKr), EC 2.7.2.15
   ADP + Propanoyl phosphate <-> ATP + propionate  (cytosol)
   Genes: g.3543.peg.547

8. 3-Oxopropanoate:NADP+ oxidoreductase (decarboxylating, CoA-acetylating) (MMSAD5)
   CoA + 3-oxopropanoate + NADP+ <-> H+ + Malonyl-CoA + NADPH  (cytosol)
   Genes: g.3543.peg.466

Genes: g.3543.peg.777, g.3543.peg.158, g.3543.peg.866, g.3543.peg.112, g.3543.peg.985, g.3543.peg.262, g.3543.peg.1456, g.3543.peg.1034, g.3543.peg.466, g.3543.peg.547, g.3543.peg.729